Sulfur metabolism in Negativicoccus succinicivorans
Subsystem of 620903.0 (lanl/friendlyNets), a genome-scale metabolic model of Negativicoccus succinicivorans. It holds 3 reactions and 1 gene.
The model file names no subsystems; reactions are grouped by the subsystem or pathway that their identifiers have in BiGG, VMH, KEGG or MetaCyc, so a group may be only a fragment of its pathway.

- 3-phosphoadenylylsulfate + trdrd => Adenosine 3-5-bisphosphate + H+ + Sulfite + trdox in the cytosol. adenosine 3',5'-bisphosphate,sulfite:oxidized-thioredoxin oxidoreductase (3'-phosphoadenosine-5'-phosphosulfate -forming) (EC 1.8.4.8), encoded by MBB6478109.1.
- H2O + O2 + Sulfite => H2O2 + Sulfate + H+ in the cytosol. Sulfite:oxygen oxidoreductase (EC 1.8.3.1), no gene assigned.
- Sulfate + H+ + H2S2O3 => Trithionate + H2O in the cytosol. Trithionate thiosulfohydrolase (EC 3.12.1.1), no gene assigned.